Sulfur cycle - Haloarcula marismortui ATCC 43049
KEGG pathway hma01320
Organism: Haloarcula marismortui ATCC 43049 (Prokaryotes > Archaea > Methanobacteriota > Haloarcula)
Projected from a reference pathway through KEGG orthologs, so not all of it need apply to this organism.
Class: Pathway map

Sulfur is one of the six most common chemical elements CHNOPS that constitute living organisms. This map shows a biogeochemical cycle of sulfur compounds and how different microorganisms are responsible for chemical transformations under different environments including atmospheric, hydrospheric and lithospheric environments. Details of chemical reactions and responsible enzymes are shown in map00920 for Sulfur metabolism. Here chemical transformations are represented by KEGG modules, including sulfur reduction from elemental sulfur to hydrogen sulfide by sulfur-reducing bacteria and archaea, sulfide oxidation from hydrogen sulfide to elemental sulfur by sulfur-oxidizing phototrophs, sulfur oxidataion from thiosulfate to sulfate by sulfur-oxidizing chemotrophs, dissimilatory sulfate reduction by sulfate-reducing bacteria and archaea, and assimilatory sulfate reduction by both prokaryotes and eukaryotes excluding animals.

Reactions:
* 3'-Phosphoadenylyl sulfate => Sulfite. Thioredoxin + 3'-Phosphoadenylyl sulfate <=> Thioredoxin disulfide + Sulfite + Adenosine 3',5'-bisphosphate (R02021, EC 1.8.4.8). Catalysed by phosphoadenosine phosphosulfate reductase: cysH (rrnAC0653).
* Hydrogen sulfide => L-Cysteine. O-Acetyl-L-serine + Hydrogen sulfide <=> L-Cysteine + Acetate (R00897, EC 2.5.1.47). Catalysed by cysteine synthase: cysK2 (rrnAC0137), cysK1 (rrnAC1236).

Other genes on the map:
* pNG6041: unknown [K16937; EC 1.8.5.2]
* pNG6051: unknown [K16937; EC 1.8.5.2]
* doxD1 (rrnAC0784): terminal quinol oxidase [K16937; EC 1.8.5.2]

Modules complete in this genome:
* Cysteine biosynthesis, serine => cysteine (M00021)
